One subsystem of . (ModelSEED/MicrobiomeNotebooks), a genome-scale metabolic model of Alistipes ihumii AP11: 4 reactions and 5 genes.
The model file names no subsystems; reactions are grouped by the subsystem or pathway that their identifiers have in BiGG, VMH, KEGG or MetaCyc, so a group may be only a fragment of its pathway.

- NADH + H+ + Butanal => NAD + n-Butanol in the cytosol. rxn02527 (EC 1.1.1.-), encoded by BCGFLB_00545.
- ATP + CoA + Acetoacetate => PPi + AMP + H+ + Acetoacetyl-CoA in the cytosol. Acetoacetate:CoA ligase (AMP-forming) (EC 6.2.1.16), encoded by BCGFLB_01095 or BCGFLB_10075.
- Phosphate + Butyryl-CoA => CoA + Butanoylphosphate in the cytosol. butanoyl-CoA:phosphate butanoyltransferase (EC 2.3.1.19), encoded by BCGFLB_01575.
- ADP + Butanoylphosphate => ATP + Butyrate in the cytosol. ATP:butanoate 1-phosphotransferase (EC 2.7.2.7), encoded by BCGFLB_01570.

Genes: BCGFLB_00545, BCGFLB_01095, BCGFLB_10075, BCGFLB_01575, BCGFLB_01570

Subsystem: Butanoate metabolism